Cardiolipin Biosynthesis CL(12:0/i-12:0/i-13:0/i-13:0) (SMP0267353)

Organism: Mus musculus
Category: Metabolite Pathway / Metabolic

Summary
Cardiolipin (CL) is an important component of the inner mitochondrial membrane where it constitutes about 20% of the total lipid composition. It is essential for the optimal function of numerous enzymes that are involved in mitochondrial energy metabolism (Wikipedia). Cardiolipin biosynthesis occurs mainly in the mitochondria, but there also exists an alternative synthesis route for CDP-diacylglycerol that takes place in the endoplasmic reticulum. This second route may supplement this pathway. All membrane-localized enzymes are coloured dark green in the image. First, dihydroxyacetone phosphate (or glycerone phosphate) from glycolysis is used by the cytosolic enzyme glycerol-3-phosphate dehydrogenase [NAD(+)] to synthesize sn-glycerol 3-phosphate. Second, the mitochondrial outer membrane enzyme glycerol-3-phosphate acyltransferase esterifies an acyl-group to the sn-1 position of sn-glycerol 3-phosphate to form 1-acyl-sn-glycerol 3-phosphate (lysophosphatidic acid or LPA). Third, the enzyme 1-acyl-sn-glycerol-3-phosphate acyltransferase converts LPA into phosphatidic acid (PA or 1,2-diacyl-sn-glycerol 3-phosphate) by esterifying an acyl-group to the sn-2 position of the glycerol backbone. PA is then transferred to the inner mitochondrial membrane to continue cardiolipin synthesis. Fourth, magnesium-dependent phosphatidate cytidylyltransferase catalyzes the conversion of PA into CDP-diacylglycerol. Fifth, CDP-diacylglycerol--glycerol-3-phosphate 3-phosphatidyltransferase synthesizes phosphatidylglycerophosphate (PGP). Sixth, phosphatidylglycerophosphatase and protein-tyrosine phosphatase dephosphorylates PGP to form phosphatidylglycerol (PG). Last, cardiolipin synthase catalyzes the synthesis of cardiolipin by transferring a phosphatidyl group from a second CDP-diacylglycerol to PG. It requires a divalent metal cation cofactor.

References
PMID 3027100, PMID 3755721, PMID 3015943, PMID 1721057, PMID 16682971, PMID 16141072